Purine synthesis in Lactococcus garvieae 8831
Subsystem of AGORA2 Lactococcus garvieae 8831, a genome-scale metabolic model of Lactococcus garvieae 8831, version 2.01. It holds 11 reactions and 13 genes.
Reactions are grouped by the subsystem they have in other AGORA2 strains.

- N6-(1,2-Dicarboxyethyl)-AMP <-> AMP + Fumarate in the cytoplasm. adenylsuccinate lyase (EC 4.3.2.2), encoded by LG8831_RS0106325 or WP_019293763.1 or LG8831_RS0106325 or WP_019293763.1.
- (S)-2-[5-Amino-1-(5-phospho-D-ribosyl)imidazole-4-carboxamido]succinate <-> 5-Amino-1-(5-Phospho-D-ribosyl)imidazole-4-carboxamide + Fumarate in the cytoplasm. adenylosuccinate lyase (EC 4.3.2.2), encoded by WP_019293763.1 or LG8831_RS0106325 or WP_019293763.1 or LG8831_RS0106325.
- 10-Formyltetrahydrofolate + 5-Amino-1-(5-Phospho-D-ribosyl)imidazole-4-carboxamide <-> 5-Formamido-1-(5-phospho-D-ribosyl)imidazole-4-carboxamide + 5,6,7,8-Tetrahydrofolate in the cytoplasm. Phosphoribosylaminoimidazolecarboxamide Formyltransferase (EC 2.1.2.3), encoded by 913847.4.857_12.peg.
- H2O + IMP <-> 5-Formamido-1-(5-phospho-D-ribosyl)imidazole-4-carboxamide in the cytoplasm. IMP Cyclohydrolase (EC 2.1.2.3, 3.5.4.10), encoded by 913847.4.857_12.peg.
- L-glutamine + H2O + 5-Phospho-alpha-D-ribose 1-diphosphate -> L-glutamate + Diphosphate + 5-Phospho-beta-D-ribosylamine in the cytoplasm. Glutamine Phosphoribosyldiphosphate Amidotransferase (EC 2.4.2.14), encoded by 913847.4.860.peg.
- ATP + Glycine + 5-Phospho-beta-D-ribosylamine -> ADP + N1-(5-Phospho-D-ribosyl)glycinamide + H+ + phosphate in the cytoplasm. phosphoribosylglycinamide synthetase (EC 6.3.4.13), encoded by 913847.4.628.peg.
- 10-Formyltetrahydrofolate + N1-(5-Phospho-D-ribosyl)glycinamide -> N2-Formyl-N1-(5-phospho-D-ribosyl)glycinamide + H+ + 5,6,7,8-Tetrahydrofolate in the cytoplasm. phosphoribosylglycinamide formyltransferase, irreversible (EC 2.1.2.2), encoded by 913847.4.858_3.peg.
- ATP + N2-Formyl-N1-(5-phospho-D-ribosyl)glycinamide + L-glutamine + H2O -> ADP + 2-(Formamido)-N1-(5-phospho-D-ribosyl)acetamidine + L-glutamate + H+ + phosphate in the cytoplasm. Phosphoribosylformylglycinamidine Synthase (EC 6.3.5.3), encoded by 913847.4.861_5.peg or 913847.4.862_6.peg or 913847.4.863_7.peg.
- ATP + 2-(Formamido)-N1-(5-phospho-D-ribosyl)acetamidine -> ADP + 5-amino-1-(5-phospho-D-ribosyl)imidazole + 2 H+ + phosphate in the cytoplasm. phosphoribosylaminoimidazole synthase (EC 6.3.3.1), encoded by 913847.4.859_8.peg.
- 5-amino-1-(5-phospho-D-ribosyl)imidazole + ATP + Bicarbonate -> 5-amino-1-(5-phospho-D-ribosyl)imidazole-4-carboxylate + ADP + H+ + phosphate in the cytoplasm. Phosphoribosylaminoimidazole carboxylase (EC 4.1.1.21), encoded by 913847.4.626_9.peg or 913847.4.627_22.peg.
- 5-amino-1-(5-phospho-D-ribosyl)imidazole-4-carboxylate + L-aspartate + ATP -> (S)-2-[5-Amino-1-(5-phospho-D-ribosyl)imidazole-4-carboxamido]succinate + ADP + H+ + phosphate in the cytoplasm. phosphoribosylaminoimidazolesuccinocarboxamide synthase (EC 6.3.2.6), encoded by 913847.4.864_10.peg.

Genes: LG8831_RS0106325, WP_019293763.1, 913847.4.857_12.peg, 913847.4.626_9.peg, 913847.4.627_22.peg, 913847.4.858_3.peg, 913847.4.860.peg, 913847.4.628.peg, 913847.4.859_8.peg, 913847.4.864_10.peg, 913847.4.861_5.peg, 913847.4.862_6.peg, 913847.4.863_7.peg